One subsystem of 1122925.3 (emmamglass/ProbioticsAndWomensHealth), a genome-scale metabolic model of Paenibacillus sanguinis 2301083 = DSM 16941: 3 reactions and 3 genes.
The model file names no subsystems; reactions are grouped by the subsystem or pathway that their identifiers have in BiGG, VMH, KEGG or MetaCyc, so a group may be only a fragment of its pathway.
Identifiers like plen:EIM92_20645 are KEGG genes, often of other species, which seem to stand in for this genome's matching genes.

reaction | equation | compartment | EC | gene rule | PMID
ATP:lipoate adenylyltransferase | (R)-Lipoic acid + ATP => PPi + Lipoyl-AMP | cytosol | 2.7.7.63 | plen:EIM92_20645 | -
rxn07585 | Lipoyl-AMP + Apoprotein <=> Protein N6-(lipoyl)lysine + AMP + 2 H+ | cytosol | 2.7.7.63 | plen:EIM92_20645 | -
octanoyl-[acp]:protein N6-octanoyltransferase | Apoprotein + Octanoyl-ACP <=> Protein N6-(octanoyl)lysine + H+ + ACP | cytosol | 2.3.1.181 | plut:EI981_09985 or pcre:NCTC12858_00622 | -

Subsystem: Lipoic acid metabolism